Glycerophospholipid metabolism in Staphylococcus aureus M1248 (part 2 of 2)
Subsystem of AGORA2 Staphylococcus aureus M1248, a genome-scale metabolic model of Staphylococcus aureus M1248, version 2.01. It holds 160 reactions and 22 genes.

reaction | equation | compartment | EC | gene rule | PMID
PGSAI14: isotetradecanoyl-CDPdiacylglycerolsn-glycerol-3-phosphate 3-phosphatidyltransferase | CDP-1,2-diisotetradecanoylglycerol (12-methyl-tridecanoyl, iso-C14) + Glycerol 3-phosphate → CMP + proton + Phosphatidylglycerophosphate (12-methyltridecanoyl, iso-C14) | cytosol | 2.7.8.5 | U7C_RS09860 | -
G3PATI15: isopentadecanoyl-glycerol-3-phosphate O-acyltransferase | Glycerol 3-phosphate + proton + fa3coa,Iso-C15:0 CoA Isopentadecanoyl-CoA → 1-isopentadecanoyl-sn-glycerol 3-phosphate (13-methyl-tetradecanoyl, iso-C15) + Coenzyme A | cytosol | 2.3.1.15 | U7C_RS10210 and U7C_RS09585 | -
ACOAAGPATI15: isopentadecanoyl-1-acylglycerol-3-phosphate O-acyltransferase | 1-isopentadecanoyl-sn-glycerol 3-phosphate (13-methyl-tetradecanoyl, iso-C15) + fa3coa,Iso-C15:0 CoA Isopentadecanoyl-CoA → Coenzyme A + proton + 1,2-diisopentadecanoyl-sn-glycerol 3-phosphate (13-methyl-tetradecanoyl, iso-C15) | cytosol | 2.3.1.51 | U7C_RS12040 | -
DASYNI15: isopentadecanoyl-phosphatidate cytidylyltransferase | CTP + proton + 1,2-diisopentadecanoyl-sn-glycerol 3-phosphate (13-methyl-tetradecanoyl, iso-C15) → CDP-1,2-diisopentadecanoylglycerol (13-methyl-tetradecanoyl, iso-C15) + Diphosphate | cytosol | 2.7.7.41 | U7C_RS09750 | -
PGSAI15: isopentadecanoyl-CDPdiacylglycerolsn-glycerol-3-phosphate 3-phosphatidyltransferase | CDP-1,2-diisopentadecanoylglycerol (13-methyl-tetradecanoyl, iso-C15) + Glycerol 3-phosphate → CMP + proton + Phosphatidylglycerophosphate (13-methyltetradecanoyl, iso-C15) | cytosol | 2.7.8.5 | U7C_RS09860 | -
G3PATI16: isohexadecanoyl-glycerol-3-phosphate O-acyltransferase | Glycerol 3-phosphate + proton + fa6coa,Iso-C16:0 CoA Isohexadecanoyl-CoA → 1-isohexadecanoyl-sn-glycerol 3-phosphate (14-methyl-pentadecanoyl, iso-C16) + Coenzyme A | cytosol | 2.3.1.15 | U7C_RS09585 and U7C_RS10210 | -
ACOAAGPATI16: isohexadecanoyl-1-acylglycerol-3-phosphate O-acyltransferase | 1-isohexadecanoyl-sn-glycerol 3-phosphate (14-methyl-pentadecanoyl, iso-C16) + fa6coa,Iso-C16:0 CoA Isohexadecanoyl-CoA → Coenzyme A + proton + 1,2-diisohexadecanoyl-sn-glycerol 3-phosphate (14-methyl-pentadecanoyl, iso-C16) | cytosol | 2.3.1.51 | U7C_RS12040 | -
DASYNI16: isohexadecanoyl-phosphatidate cytidylyltransferase | CTP + proton + 1,2-diisohexadecanoyl-sn-glycerol 3-phosphate (14-methyl-pentadecanoyl, iso-C16) → CDP-1,2-diisohexadecanoylglycerol (14-methyl-pentadecanoyl, iso-C16) + Diphosphate | cytosol | 2.7.7.41 | U7C_RS09750 | -
PGSAI16: isohexadecanoyl-CDPdiacylglycerolsn-glycerol-3-phosphate 3-phosphatidyltransferase | CDP-1,2-diisohexadecanoylglycerol (14-methyl-pentadecanoyl, iso-C16) + Glycerol 3-phosphate → CMP + proton + Phosphatidylglycerophosphate (14-methylpentadecanoyl, iso-C16) | cytosol | 2.7.8.5 | U7C_RS09860 | -
G3PATI17: isoheptadecanoyl-glycerol-3-phosphate O-acyltransferase | Glycerol 3-phosphate + fa11coa, Iso-C17:0 CoA Isoheptadecanoyl-CoA → 1-isoheptadecanoyl-sn-glycerol 3-phosphate (15-methyl-hexadecanoyl, iso-C17) + Coenzyme A | cytosol | 2.3.1.15 | U7C_RS09585 and U7C_RS10210 | -
ACOAAGPATI17: isoheptadecanoyl-1-acylglycerol-3-phosphate O-acyltransferase | 1-isoheptadecanoyl-sn-glycerol 3-phosphate (15-methyl-hexadecanoyl, iso-C17) + fa11coa, Iso-C17:0 CoA Isoheptadecanoyl-CoA → Coenzyme A + 1,2-diisoheptadecanoyl-sn-glycerol 3-phosphate (15-methyl-hexadecanoyl, iso-C17) | cytosol | 2.3.1.51 | U7C_RS12040 | -
DASYNI17: isoheptadecanoyl-phosphatidate cytidylyltransferase | CTP + proton + 1,2-diisoheptadecanoyl-sn-glycerol 3-phosphate (15-methyl-hexadecanoyl, iso-C17) → CDP-1,2-diisoheptadecanoylglycerol (15-methyl-hexadecanoyl, iso-C17) + Diphosphate | cytosol | 2.7.7.41 | U7C_RS09750 | -
PGSAI17: isoheptadecanoyl-CDPdiacylglycerolsn-glycerol-3-phosphate 3-phosphatidyltransferase | CDP-1,2-diisoheptadecanoylglycerol (15-methyl-hexadecanoyl, iso-C17) + Glycerol 3-phosphate → CMP + proton + Phosphatidylglycerophosphate (15-methyl-hexadecanoyl, iso-C17) | cytosol | 2.7.8.5 | U7C_RS09860 | -
PGPPI17: isoheptadecanoyl-Phosphatidylglycerophosphate phosphohydrolase | Water + Phosphatidylglycerophosphate (15-methyl-hexadecanoyl, iso-C17) → Phosphatidylglycerol (15-methyl-hexadecanoyl, iso-C17) + hydrogenphosphate | cytosol | 3.1.3.27 | - | -
PSSAI17: isoheptadecanoyl-CDPdiacylglycerol-serine O-phosphatidyltransferase | CDP-1,2-diisoheptadecanoylglycerol (15-methyl-hexadecanoyl, iso-C17) + L-serine → CMP + proton + Phosphatidylserine (15-methyl-hexadecanoyl, iso-C17) | cytosol | 2.7.8.8 | - | -
PSDI17: isoheptadecanoyl-phosphatidylserine decarboxylase | proton + Phosphatidylserine (15-methyl-hexadecanoyl, iso-C17) → Carbon dioxide + Phosphatidylethanolamine (15-methyl-hexadecanoyl, iso-C17) | cytosol | 4.1.1.65 | - | -
PAI17P: isoheptadecanoyl-phosphatidic acid phosphatase | Water + 1,2-diisoheptadecanoyl-sn-glycerol 3-phosphate (15-methyl-hexadecanoyl, iso-C17) → 1,2-Diisoheptadecanoyl-sn-glycerol + hydrogenphosphate | cytosol | 3.1.3.4 | - | -
IHDGK: isoheptadecanoyl-Diacylglycerol kinase | 1,2-Diisoheptadecanoyl-sn-glycerol + ATP → ADP + proton + 1,2-diisoheptadecanoyl-sn-glycerol 3-phosphate (15-methyl-hexadecanoyl, iso-C17) | cytosol | 2.7.1.107 | U7C_RS11250 | -
G3PCT: glycerol-3-phosphate cytidylyltransferase | CTP + Glycerol 3-phosphate + proton → CDPglycerol + Diphosphate | cytosol | 2.7.7.39 | U7C_RS06915 | -
G3PD1: Glycerol-3-Phosphate Dehydrogenase (NAD) | Glycerol 3-phosphate + Nicotinamide adenine dinucleotide ⇌ Dihydroxyacetone phosphate + proton + Nicotinamide adenine dinucleotide - reduced | cytosol | 1.1.1.94 | U7C_RS10790 | -
ALKP: Alkaline Phosphatase | Dihydroxyacetone phosphate + Water → glycerone + hydrogenphosphate | cytosol | 3.1.3.1 | U7C_RS16790 | -
G3PD2: glycerol-3-phosphate dehydrogenase (NADP) | Glycerol 3-phosphate + Nicotinamide adenine dinucleotide phosphate → Dihydroxyacetone phosphate + proton + Nicotinamide adenine dinucleotide phosphate - reduced | cytosol | 1.1.1.94 | U7C_RS10790 | -
G3PD5: glycerol-3-phosphate dehydrogenase (ubiquinone-8) | Glycerol 3-phosphate + Ubiquinone-8 → Dihydroxyacetone phosphate + Ubiquinol-8 | cytosol | 1.1.99.5 | U7C_RS09945 | -
G3PD6: glycerol-3-phosphate dehydrogenase (menaquinone-8) | Glycerol 3-phosphate + Menaquinone 8 → Dihydroxyacetone phosphate + Menaquinol 8 | cytosol | 1.1.99.5 | U7C_RS09945 | -
G3PD7: glycerol-3-phosphate dehydrogenase (demethylmenaquinone-8) | 2-Demethylmenaquinone 8 + Glycerol 3-phosphate → 2-Demethylmenaquinol 8 + Dihydroxyacetone phosphate | cytosol | 1.1.99.5 | U7C_RS09945 | -
G3PD8i: glycerol 3 phosphate dehydrogenase FAD irreversible | Flavin adenine dinucleotide oxidized + Glycerol 3-phosphate → Dihydroxyacetone phosphate + Flavin adenine dinucleotide reduced | cytosol | - | U7C_RS09945 | -
PSSA180: Phosphatidylserine syntase (n-C18:0) | CDP-1,2-dioctadecanoylglycerol + L-serine → CMP + proton + phosphatidylserine (dioctadecanoyl, n-C18:0) | cytosol | 2.7.8.8 | - | -
PSD180: Phosphatidylserine decarboxylase (n-C18:0) | proton + phosphatidylserine (dioctadecanoyl, n-C18:0) → Carbon dioxide + phosphatidylethanolamine (dioctadecanoyl, n-C18:0) | cytosol | 4.1.1.65 | - | -
AIPDUDPMG: anteisopentadecanoyl-UDP-glucosyltransferase (monoglucosyl) | 1,2-Dianteisopentadecanoyl-sn-glycerol + UDPglucose ⇌ proton + Monoglucosyl-1,2 dianteisopentadecanoylglycerol + UDP | cytosol | - | U7C_RS08540 | -
AIPDUDPG: anteisopentadecanoyl-UDP-glucosyltransferase (diglucosyl) | Monoglucosyl-1,2 dianteisopentadecanoylglycerol + UDPglucose ⇌ Diglucosyl-1,2 dianteisopentadecanoylglycerol + proton + UDP | cytosol | - | U7C_RS08540 | -
CHCOAL: 6-carboxyhexanoate-CoA ligase | ATP + Coenzyme A + Pimelate → AMP + Pimeloyl-CoA + Diphosphate | cytosol | 6.2.1.14 | - | -
DAGK120: diacylglycerol kinase (n-C12:0) | 1,2-Diacyl-sn-glycerol (didodecanoyl, n-C12:0) + ATP → ADP + proton + 1,2-didodecanoyl-sn-glycerol 3-phosphate | cytosol | 2.7.1.107 | U7C_RS11250 | -
DAGK140: diacylglycerol kinase (n-C14:0) | 1,2-Diacyl-sn-glycerol (ditetradecanoyl, n-C14:0) + ATP → ADP + proton + 1,2-ditetradecanoyl-sn-glycerol 3-phosphate | cytosol | 2.7.1.107 | U7C_RS11250 | -
DAGK141: diacylglycerol kinase (n-C14:1) | 1,2-Diacyl-sn-glycerol (ditetradec-7-enoyl, n-C14:1) + ATP → ADP + proton + 1,2-ditetradec-7-enoyl-sn-glycerol 3-phosphate | cytosol | 2.7.1.107 | U7C_RS11250 | -
DAGK160: diacylglycerol kinase (n-C16:0) | 1,2-Diacyl-sn-glycerol (dihexadecanoyl, n-C16:0) + ATP → ADP + proton + 1,2-dihexadecanoyl-sn-glycerol 3-phosphate | cytosol | 2.7.1.107 | U7C_RS11250 | -
DAGK161: diacylglycerol kinase (n-C16:1) | 1,2-Diacyl-sn-glycerol (dihexadec-9-enoyl, n-C16:1) + ATP → ADP + proton + 1,2-dihexadec-9-enoyl-sn-glycerol 3-phosphate | cytosol | 2.7.1.107 | U7C_RS11250 | -
DAGK181: diacylglycerol kinase (n-C18:1) | 1,2-Diacyl-sn-glycerol (dioctadec-11-enoyl, n-C18:1) + ATP → ADP + proton + 1,2-dioctadec-11-enoyl-sn-glycerol 3-phosphate | cytosol | 2.7.1.107 | U7C_RS11250 | -
GPDDA1: Glycerophosphodiester Phosphodiesterase (Glycerophosphocholine) | sn-Glycero-3-phosphocholine + Water → Choline + Glycerol 3-phosphate + proton | cytosol | 3.1.4.2, 3.1.4.46 | (U7C_RS09040 or U7C_RS17390) or (U7C_RS12010 or U7C_RS08260 or U7C_RS04935) | -
IAPDGK: anteisopentadecanoyl-Diacylglycerol kinase | 1,2-Dianteisopentadecanoyl-sn-glycerol + ATP → ADP + proton + 1,2-dianteisopentadecanoyl-sn-glycerol 3-phosphate (12-methyl-tetradecanoyl, anteiso-C15) | cytosol | 2.7.1.107 | U7C_RS11250 | -
IHXDGK: isohexadecanoyl-Diacylglycerol kinase | 1,2-Diisohexadecanoyl-sn-glycerol + ATP → ADP + proton + 1,2-diisohexadecanoyl-sn-glycerol 3-phosphate (14-methyl-pentadecanoyl, iso-C16) | cytosol | 2.7.1.107 | U7C_RS11250 | -
IPDGK: isopentadecanoyl-Diacylglycerol kinase | 1,2-Diisopentadecanoyl-sn-glycerol + ATP → ADP + proton + 1,2-diisopentadecanoyl-sn-glycerol 3-phosphate (13-methyl-tetradecanoyl, iso-C15) | cytosol | 2.7.1.107 | U7C_RS11250 | -
ITDGK: isotetradecanoyl-Diacylglycerol kinase | 1,2-Diisotetradecanoyl-sn-glycerol + ATP → ADP + proton + 1,2-diisotetradecanoyl-sn-glycerol 3-phosphate (12-methyl-tridecanoyl, iso-C14) | cytosol | 2.7.1.107 | U7C_RS11250 | -
LPLIPAL1E120: Lysophospholipase L1 (2-acylglycerophosphoethanolamine, n-C12:0) | 1-Acyl-sn-glycero-3-phosphoethanolamine (n-C12:0) + Water → laurate + sn-Glycero-3-phosphoethanolamine + proton | cytosol | 3.1.1.5 | U7C_RS12215 or U7C_RS09950 | -
GPDDA2: Glycerophosphodiester phosphodiesterase (Glycerophosphoethanolamine) | sn-Glycero-3-phosphoethanolamine + Water → Ethanolamine + Glycerol 3-phosphate + proton | cytosol | 3.1.4.46 | (U7C_RS17390 or U7C_RS09040) or (U7C_RS08260 or U7C_RS12010 or U7C_RS04935) | -
LPLIPAL1E140: Lysophospholipase L1 (2-acylglycerophosphoethanolamine, n-C14:0) | 1-Acyl-sn-glycero-3-phosphoethanolamine (n-C14:0) + Water → sn-Glycero-3-phosphoethanolamine + proton + tetradecanoate (n-C14:0) | cytosol | 3.1.1.5 | U7C_RS12215 or U7C_RS09950 | -
LPLIPAL1E141: Lysophospholipase L1 (2-acylglycerophosphoethanolamine, n-C14:1) | 1-Acyl-sn-glycero-3-phosphoethanolamine (n-C14:1) + Water → sn-Glycero-3-phosphoethanolamine + proton + tetradecenoate (n-C14:1) | cytosol | 3.1.1.5 | U7C_RS09950 or U7C_RS12215 | -
LPLIPAL1E160: Lysophospholipase L1 (2-acylglycerophosphoethanolamine, n-C16:0) | 1-Acyl-sn-glycero-3-phosphoethanolamine (n-C16:0) + Water → sn-Glycero-3-phosphoethanolamine + proton + Hexadecanoate (n-C16:0) | cytosol | 3.1.1.5 | U7C_RS09950 or U7C_RS12215 | -
LPLIPAL1E161: Lysophospholipase L1 (2-acylglycerophosphoethanolamine, n-C16:1) | 1-Acyl-sn-glycero-3-phosphoethanolamine (n-C16:1) + Water → sn-Glycero-3-phosphoethanolamine + proton + Hexadecenoate (n-C16:1) | cytosol | 3.1.1.5 | U7C_RS12215 or U7C_RS09950 | -
LPLIPAL1E180: Lysophospholipase L1 (2-acylglycerophosphoethanolamine, n-C18:0) | 1-Acyl-sn-glycero-3-phosphoethanolamine (n-C18:0) + Water → sn-Glycero-3-phosphoethanolamine + proton + octadecanoate (n-C18:0) | cytosol | 3.1.1.5 | U7C_RS12215 or U7C_RS09950 | -
LPLIPAL1E181: Lysophospholipase L1 (2-acylglycerophosphoethanolamine, n-C18:1) | 1-Acyl-sn-glycero-3-phosphoethanolamine (n-C18:1) + Water → sn-Glycero-3-phosphoethanolamine + proton + octadecenoate (n-C18:1) | cytosol | 3.1.1.5 | U7C_RS09950 or U7C_RS12215 | -
LPLIPAL1G120: Lysophospholipase L1 (2-acylglycerophosphoglycerol, n-C12:0) | 1-Acyl-sn-glycero-3-phosphoglycerol (n-C12:0) + Water → laurate + Glycerophosphoglycerol + proton | cytosol | 3.1.1.5 | U7C_RS09950 or U7C_RS12215 | -
GPDDA4: Glycerophosphodiester phosphodiesterase (Glycerophosphoglycerol) | Glycerophosphoglycerol + Water → Glycerol 3-phosphate + Glycerol + proton | cytosol | 3.1.4.46 | (U7C_RS17390 or U7C_RS09040) or (U7C_RS04935 or U7C_RS12010 or U7C_RS08260) | -
LPLIPAL1G140: Lysophospholipase L1 (2-acylglycerophosphoglycerol, n-C14:0) | 1-Acyl-sn-glycero-3-phosphoglycerol (n-C14:0) + Water → Glycerophosphoglycerol + proton + tetradecanoate (n-C14:0) | cytosol | 3.1.1.5 | U7C_RS09950 or U7C_RS12215 | -
LPLIPAL1G141: Lysophospholipase L1 (2-acylglycerophosphoglycerol, n-C14:1) | 1-Acyl-sn-glycero-3-phosphoglycerol (n-C14:1) + Water → Glycerophosphoglycerol + proton + tetradecenoate (n-C14:1) | cytosol | 3.1.1.5 | U7C_RS12215 or U7C_RS09950 | -
LPLIPAL1G160: Lysophospholipase L1 (2-acylglycerophosphoglycerol, n-C16:0) | 1-Acyl-sn-glycero-3-phosphoglycerol (n-C16:0) + Water → Glycerophosphoglycerol + proton + Hexadecanoate (n-C16:0) | cytosol | 3.1.1.5 | U7C_RS12215 or U7C_RS09950 | -
LPLIPAL1G161: Lysophospholipase L1 (2-acylglycerophosphoglycerol, n-C16:1) | 1-Acyl-sn-glycero-3-phosphoglycerol (n-C16:1) + Water → Glycerophosphoglycerol + proton + Hexadecenoate (n-C16:1) | cytosol | 3.1.1.5 | U7C_RS09950 or U7C_RS12215 | -
LPLIPAL1G180: Lysophospholipase L1 (2-acylglycerophosphoglycerol, n-C18:0) | 1-Acyl-sn-glycero-3-phosphoglycerol (n-C18:0) + Water → Glycerophosphoglycerol + proton + octadecanoate (n-C18:0) | cytosol | 3.1.1.5 | U7C_RS09950 or U7C_RS12215 | -
LPLIPAL1G181: Lysophospholipase L1 (2-acylglycerophosphoglycerol, n-C18:1) | 1-Acyl-sn-glycero-3-phosphoglycerol (n-C18:1) + Water → Glycerophosphoglycerol + proton + octadecenoate (n-C18:1) | cytosol | 3.1.1.5 | U7C_RS12215 or U7C_RS09950 | -
LPLIPAL2A120: Lysophospholipase L2 (2-acylglycerophosphotidate, n-C12:0) | 2-dodecanoyl-sn-glycerol 3-phosphate + Water → laurate + Glycerol 3-phosphate + 2 proton | cytosol | 3.1.1.5 | U7C_RS09950 or U7C_RS12215 | -
LPLIPAL2A140: Lysophospholipase L2 (2-acylglycerophosphotidate, n-C14:0) | 2-tetradecanoyl-sn-glycerol 3-phosphate + Water → Glycerol 3-phosphate + 2 proton + tetradecanoate (n-C14:0) | cytosol | 3.1.1.5 | U7C_RS12215 or U7C_RS09950 | -
LPLIPAL2A141: Lysophospholipase L2 (2-acylglycerophosphotidate, n-C14:1) | 2-tetradec-7-enoyl-sn-glycerol 3-phosphate + Water → Glycerol 3-phosphate + 2 proton + tetradecenoate (n-C14:1) | cytosol | 3.1.1.5 | U7C_RS09950 or U7C_RS12215 | -
LPLIPAL2A160: Lysophospholipase L2 (2-acylglycerophosphotidate, n-C16:0) | 2-hexadecanoyl-sn-glycerol 3-phosphate + Water → Glycerol 3-phosphate + 2 proton + Hexadecanoate (n-C16:0) | cytosol | 3.1.1.5 | U7C_RS12215 or U7C_RS09950 | -
LPLIPAL2A161: Lysophospholipase L2 (2-acylglycerophosphotidate, n-C16:1) | 2-hexadec-9-enoyl-sn-glycerol 3-phosphate + Water → Glycerol 3-phosphate + 2 proton + Hexadecenoate (n-C16:1) | cytosol | 3.1.1.5 | U7C_RS12215 or U7C_RS09950 | -
LPLIPAL2A180: Lysophospholipase L2 (2-acylglycerophosphotidate, n-C18:0) | 2-octadecanoyl-sn-glycerol 3-phosphate + Water → Glycerol 3-phosphate + 2 proton + octadecanoate (n-C18:0) | cytosol | 3.1.1.5 | U7C_RS09950 or U7C_RS12215 | -
LPLIPAL2A181: Lysophospholipase L2 (2-acylglycerophosphotidate, n-C18:1) | 2-octadec-11-enoyl-sn-glycerol 3-phosphate + Water → Glycerol 3-phosphate + 2 proton + octadecenoate (n-C18:1) | cytosol | 3.1.1.5 | U7C_RS09950 or U7C_RS12215 | -
LPLIPAL2E120: Lysophospholipase L2 (2-acylglycerophosphoethanolamine, n-C12:0) | 2-Acyl-sn-glycero-3-phosphoethanolamine (n-C12:0) + Water → laurate + sn-Glycero-3-phosphoethanolamine + proton | cytosol | 3.1.1.5 | U7C_RS12215 or U7C_RS09950 | -
LPLIPAL2E140: Lysophospholipase L2 (2-acylglycerophosphoethanolamine, n-C14:0) | 2-Acyl-sn-glycero-3-phosphoethanolamine (n-C14:0) + Water → sn-Glycero-3-phosphoethanolamine + proton + tetradecanoate (n-C14:0) | cytosol | 3.1.1.5 | U7C_RS12215 or U7C_RS09950 | -
LPLIPAL2E141: Lysophospholipase L2 (2-acylglycerophosphoethanolamine, n-C14:1) | 2-Acyl-sn-glycero-3-phosphoethanolamine (n-C14:1) + Water → sn-Glycero-3-phosphoethanolamine + proton + tetradecenoate (n-C14:1) | cytosol | 3.1.1.5 | U7C_RS12215 or U7C_RS09950 | -
LPLIPAL2E160: Lysophospholipase L2 (2-acylglycerophosphoethanolamine, n-C16:0) | 2-Acyl-sn-glycero-3-phosphoethanolamine (n-C16:0) + Water → sn-Glycero-3-phosphoethanolamine + proton + Hexadecanoate (n-C16:0) | cytosol | 3.1.1.5 | U7C_RS09950 or U7C_RS12215 | -
LPLIPAL2E161: Lysophospholipase L2 (2-acylglycerophosphoethanolamine, n-C16:1) | 2-Acyl-sn-glycero-3-phosphoethanolamine (n-C16:1) + Water → sn-Glycero-3-phosphoethanolamine + proton + Hexadecenoate (n-C16:1) | cytosol | 3.1.1.5 | U7C_RS12215 or U7C_RS09950 | -
LPLIPAL2E180: Lysophospholipase L2 (2-acylglycerophosphoethanolamine, n-C18:0) | 2-Acyl-sn-glycero-3-phosphoethanolamine (n-C18:0) + Water → sn-Glycero-3-phosphoethanolamine + proton + octadecanoate (n-C18:0) | cytosol | 3.1.1.5 | U7C_RS09950 or U7C_RS12215 | -
LPLIPAL2E181: Lysophospholipase L2 (2-acylglycerophosphoethanolamine, n-C18:1) | 2-Acyl-sn-glycero-3-phosphoethanolamine (n-C18:1) + Water → sn-Glycero-3-phosphoethanolamine + proton + octadecenoate (n-C18:1) | cytosol | 3.1.1.5 | U7C_RS12215 or U7C_RS09950 | -
LPLIPAL2G120: Lysophospholipase L2 (2-acylglycerophosphoglycerol, n-C12:0) | 2-Acyl-sn-glycero-3-phosphoglycerol (n-C12:0) + Water → laurate + Glycerophosphoglycerol + proton | cytosol | 3.1.1.5 | U7C_RS12215 or U7C_RS09950 | -
LPLIPAL2G140: Lysophospholipase L2 (2-acylglycerophosphoglycerol, n-C14:0) | 2-Acyl-sn-glycero-3-phosphoglycerol (n-C14:0) + Water → Glycerophosphoglycerol + proton + tetradecanoate (n-C14:0) | cytosol | 3.1.1.5 | U7C_RS09950 or U7C_RS12215 | -
LPLIPAL2G141: Lysophospholipase L2 (2-acylglycerophosphoglycerol, n-C14:1) | 2-Acyl-sn-glycero-3-phosphoglycerol (n-C14:1) + Water → Glycerophosphoglycerol + proton + tetradecenoate (n-C14:1) | cytosol | 3.1.1.5 | U7C_RS12215 or U7C_RS09950 | -
LPLIPAL2G160: Lysophospholipase L2 (2-acylglycerophosphoglycerol, n-C16:0) | 2-Acyl-sn-glycero-3-phosphoglycerol (n-C16:0) + Water → Glycerophosphoglycerol + proton + Hexadecanoate (n-C16:0) | cytosol | 3.1.1.5 | U7C_RS09950 or U7C_RS12215 | -
LPLIPAL2G161: Lysophospholipase L2 (2-acylglycerophosphoglycerol, n-C16:1) | 2-Acyl-sn-glycero-3-phosphoglycerol (n-C16:1) + Water → Glycerophosphoglycerol + proton + Hexadecenoate (n-C16:1) | cytosol | 3.1.1.5 | U7C_RS09950 or U7C_RS12215 | -
LPLIPAL2G180: Lysophospholipase L2 (2-acylglycerophosphoglycerol, n-C18:0) | 2-Acyl-sn-glycero-3-phosphoglycerol (n-C18:0) + Water → Glycerophosphoglycerol + proton + octadecanoate (n-C18:0) | cytosol | 3.1.1.5 | U7C_RS12215 or U7C_RS09950 | -
LPLIPAL2G181: Lysophospholipase L2 (2-acylglycerophosphoglycerol, n-C18:1) | 2-Acyl-sn-glycero-3-phosphoglycerol (n-C18:1) + Water → Glycerophosphoglycerol + proton + octadecenoate (n-C18:1) | cytosol | 3.1.1.5 | U7C_RS12215 or U7C_RS09950 | -